AGORA2 Escherichia coli str K 12 substr MG1655: Glycolysis/gluconeogenesis
Organism: Escherichia coli str K 12 substr MG1655
33 reactions and 44 genes.

reaction | equation | compartment | EC | gene rule | PMID
6PHBG: 6-phospho-beta-glucosidase | H2O + Salicin 6-phosphate -> 2-(Hydroxymethyl)phenol + D-Glucose 6-phosphate | cytosol | 3.2.1.86 | 511145.12.peg.2996 or 511145.12.peg.3844 | -
G6PI: alpha-D-Glucose 6-phosphate ketol-isomerase | D-Glucose 6-phosphate <-> beta-D-glucose 6-phosphate | cytosol | 5.3.1.9 | 511145.12.peg.4138 | -
G6PI3: beta-D-Glucose 6-phosphate ketol-isomerase | beta-D-glucose 6-phosphate <-> D-Fructose 6-phosphate | cytosol | 5.3.1.9 | 511145.12.peg.4138 | -
PFK: Phosphofructokinase | ATP + D-Fructose 6-phosphate -> ADP + D-Fructose 1,6-bisphosphate + H+ | cytosol | 2.7.1.11 | 511145.12.1794_23.peg or 511145.12.4032_22.peg | -
FBA: Fructose-Bisphosphate Aldolase | D-Fructose 1,6-bisphosphate <-> Dihydroxyacetone phosphate + Glyceraldehyde 3-phosphate | cytosol | 4.1.2.13 | 511145.12.2174_4.peg or 511145.12.3020_5.peg | -
TPI: Triose-Phosphate Isomerase | Dihydroxyacetone phosphate <-> Glyceraldehyde 3-phosphate | cytosol | 5.3.1.1 | 511145.12.4036_45.peg | -
GAPD: Glyceraldehyde-3-Phosphate Dehydrogenase | Glyceraldehyde 3-phosphate + NAD+ + phosphate <-> 3-Phospho-D-glyceroyl phosphate + H+ + NADH | cytosol | 1.2.1.12, 1.2.1.59 | (511145.12.peg.1479 and 511145.12.peg.1480 and 511145.12.peg.1481) or 511145.12.peg.1852 | -
ACYP: Acylphosphatase | 3-Phospho-D-glyceroyl phosphate + H2O -> 3-Phospho-D-glycerate + H+ + phosphate | cytosol | 3.6.1.7 | 511145.12.peg.1003 | -
PGK: Phosphoglycerate Kinase | 3-Phospho-D-glycerate + ATP <-> 3-Phospho-D-glyceroyl phosphate + ADP | cytosol | 2.7.2.3 | 511145.12.3021_30.peg | -
PGM: Phosphoglycerate Mutase | D-Glycerate 2-phosphate <-> 3-Phospho-D-glycerate | cytosol | 5.4.2.1, 5.4.2.11, 5.4.2.12 | 511145.12.3732_34.peg or 511145.12.4544_33.peg or 511145.12.780_33.peg | -
FBP: Fructose-Bisphosphatase | D-Fructose 1,6-bisphosphate + H2O -> D-Fructose 6-phosphate + phosphate | cytosol | 3.1.3.11 | 511145.12.3025_10.peg or 511145.12.4042_10.peg or 511145.12.4363_8.peg | -
PGI: Glucose-6-Phosphate Isomerase | D-Glucose 6-phosphate <-> D-Fructose 6-phosphate | cytosol | 5.3.1.9 | 511145.12.4138_27.peg | -
PGMT2: phosphoglucomutase | beta D-Glucose 1-phosphate <-> beta-D-glucose 6-phosphate | cytosol | 5.4.2.2 | 511145.12.peg.1373 | -
PGMT: Phosphoglucomutase | D-Glucose 1-phosphate <-> D-Glucose 6-phosphate | cytosol | 5.4.2.2, 5.4.2.5, 5.4.2.8 | 511145.12.peg.717 | -
6PHBG2: Salicin 6 phosphate glucohydrolase | H2O + Salicin 6-phosphate -> 2-(Hydroxymethyl)phenol + beta-D-glucose 6-phosphate | cytosol | 3.2.1.86 | 511145.12.peg.2808 or 511145.12.peg.2996 or 511145.12.peg.3844 | -
AB6PGH: Arbutin 6-phosphate glucohydrolase | Arbutin 6-phosphate + H2O -> D-Glucose 6-phosphate + Hydroquinone | cytosol | 3.2.1.86 | 511145.12.peg.2996 or 511145.12.peg.3844 | -
AB6PGH2: Arbutin 6-phosphate glucohydrolase | Arbutin 6-phosphate + H2O -> beta-D-glucose 6-phosphate + Hydroquinone | cytosol | 3.2.1.86 | 511145.12.peg.2808 or 511145.12.peg.2996 or 511145.12.peg.3844 | -
ACS: Acetyl Coenzyme A Synthetase | Acetate + ATP + CoA -> Acetyl-CoA + AMP + Diphosphate | cytosol | 6.2.1.1 | 511145.12.peg.4192 | -
PDHbr: pyruvate dehydrogenase (dihydrolipoamide) reversible | S-Acetyldihydrolipoamide + CoA <-> Acetyl-CoA + dihydrolipoamide | cytosol | 2.3.1.12 | 511145.12.peg.117 | -
PDHc: pyruvate dehydrogenase (dihydrolipoamide dehydrogenase) | dihydrolipoamide + NAD+ -> H+ + lipoamide + NADH | cytosol | 1.8.1.4 | 511145.12.peg.118 or 511145.12.peg.118 or 511145.12.peg.311 | -
ALCD2x: alcohol dehydrogenase (ethanol) | Ethanol + NAD+ <-> Acetaldehyde + H+ + NADH | cytosol | 1.1.1.1, 1.1.1.71 | 511145.12.peg.1290 or 511145.12.peg.1545 or 511145.12.peg.332 or 511145.12.peg.3705 or 511145.12.peg.4400 | -
BGLA1: 6-phospho-beta-glucosidase | 6-Phospho-beta-D-glucosyl-(1,4)-D-glucose + H2O -> D-Glucose 6-phosphate + D-glucose | cytosol | 3.2.1.86 | 511145.12.peg.2996 or 511145.12.peg.3844 | -
G1PP: Glucose-1-phosphatase | D-Glucose 1-phosphate + H2O <-> D-glucose + phosphate | cytosol | 3.1.3.10 | 511145.12.peg.1038 | -
GALM1r: aldose 1-epimerase (glucose), reversible | beta D-glucose <-> D-glucose | cytosol | 5.1.3.3 | 511145.12.peg.782 | -
HEX1: Hexokinase (D-Glucose:ATP) | ATP + D-glucose -> ADP + D-Glucose 6-phosphate + H+ | cytosol | 2.7.1.1, 2.7.1.2 | 511145.12.peg.2486 | -
ENO: Enolase | D-Glycerate 2-phosphate <-> H2O + Phosphoenolpyruvate | cytosol | 4.2.1.11 | 511145.12.2879_3.peg | -
PYK: Pyruvate Kinase | ADP + H+ + Phosphoenolpyruvate -> ATP + Pyruvate | cytosol | 2.7.1.40 | 511145.12.1747_36.peg or 511145.12.1933_36.peg | -
LDH_L: L-Lactate Dehydrogenase | L-lactate + NAD+ <-> H+ + NADH + Pyruvate | cytosol | 1.1.1.27 | 511145.12.peg.3724 | -
PPS: phosphoenolpyruvate synthase | ATP + H2O + Pyruvate -> AMP + 2 H+ + Phosphoenolpyruvate + phosphate | cytosol | 2.7.9.2 | 511145.12.peg.1773 | -
FRUK: fructose-1-phosphate kinase | ATP + D-Fructose 1-phosphate -> ADP + D-Fructose 1,6-bisphosphate + H+ | cytosol | 2.7.1.56 | 511145.12.peg.2253 | -
GLGC: glucose-1-phosphate adenylyltransferase | ATP + D-Glucose 1-phosphate + H+ -> ADP alpha-D-glucoside(2-) + Diphosphate | cytosol | 2.7.7.27 | 511145.12.peg.3527 | -
HEXb: ATPD-glucose 6-phosphotransferase | ATP + beta D-glucose -> ADP + beta-D-glucose 6-phosphate + H+ | cytosol | 2.7.1.1 | 511145.12.peg.2486 | -
PFK_2: Phosphofructokinase | ATP + D-Tagatose 6-phosphate -> ADP + H+ + D-Tagatose 1,6-biphosphate | cytosol | 2.7.1.11 | 511145.12.peg.2253 or 511145.12.peg.4032 | -

Genes: 511145.12.peg.2996, 511145.12.peg.3844, 511145.12.peg.2808, 511145.12.peg.4192, 511145.12.peg.1003, 511145.12.peg.1290, 511145.12.peg.1545, 511145.12.peg.332, 511145.12.peg.3705, 511145.12.peg.4400, 511145.12.2879_3.peg, 511145.12.2174_4.peg, 511145.12.3020_5.peg, 511145.12.3025_10.peg, 511145.12.4042_10.peg, 511145.12.4363_8.peg, 511145.12.peg.2253, 511145.12.peg.1038, 511145.12.peg.4138, 511145.12.peg.782, 511145.12.peg.1479, 511145.12.peg.1480, 511145.12.peg.1481, 511145.12.peg.1852, 511145.12.peg.3527, 511145.12.peg.2486, 511145.12.peg.3724, 511145.12.peg.117, 511145.12.peg.118, 511145.12.peg.311, 511145.12.1794_23.peg, 511145.12.4032_22.peg, 511145.12.peg.4032, 511145.12.4138_27.peg, 511145.12.3021_30.peg, 511145.12.3732_34.peg, 511145.12.4544_33.peg, 511145.12.780_33.peg, 511145.12.peg.717, 511145.12.peg.1373, 511145.12.peg.1773, 511145.12.1747_36.peg, 511145.12.1933_36.peg, 511145.12.4036_45.peg